A KEGG organism pathway
Organism: Pandoraea sp. XY-2 (Prokaryotes > Bacteria > Betaproteobacteria > Pandoraea)
Projected from a reference pathway through KEGG orthologs, so not all of it need apply to this organism.

[Reaction sequence 1]
(1) L-Glutamate => L-Glutamyl-tRNA(Glu). tRNA(Glu) + L-Glutamate + ATP <=> L-Glutamyl-tRNA(Glu) + Diphosphate + AMP (R05578, EC 6.1.1.17). Catalysed by glutamyl-tRNA synthetase: DRB87_08800.
(2) L-Glutamyl-tRNA(Glu) => (S)-4-Amino-5-oxopentanoate. L-Glutamyl-tRNA(Glu) + NADPH + H+ <=> (S)-4-Amino-5-oxopentanoate + tRNA(Glu) + NADP+ (R04109, EC 1.2.1.70). Catalysed by glutamyl-tRNA reductase: DRB87_20700.
(3) (S)-4-Amino-5-oxopentanoate => 5-Aminolevulinate. 5-Aminolevulinate <=> (S)-4-Amino-5-oxopentanoate (R02272, EC 5.4.3.8). Catalysed by glutamate-1-semialdehyde 2,1-aminomutase: hemL (DRB87_05235).
(4) 5-Aminolevulinate => Porphobilinogen. 2 5-Aminolevulinate <=> Porphobilinogen + 2 H2O (R00036, EC 4.2.1.24). Catalysed by porphobilinogen synthase: DRB87_21260.
(5) Porphobilinogen => Hydroxymethylbilane. 4 Porphobilinogen + H2O <=> Hydroxymethylbilane + 4 Ammonia (R00084, EC 2.5.1.61). Catalysed by hydroxymethylbilane synthase: DRB87_05990.
(6) Hydroxymethylbilane => Uroporphyrinogen III. Hydroxymethylbilane <=> Uroporphyrinogen III + H2O (R03165, EC 4.2.1.75). Catalysed by uroporphyrinogen-III synthase: DRB87_05995.
(7) Uroporphyrinogen III => Coproporphyrinogen III. Uroporphyrinogen III <=> Coproporphyrinogen III + 4 CO2 (R03197, EC 4.1.1.37). Catalysed by uroporphyrinogen decarboxylase: DRB87_22175.
(8) Coproporphyrinogen III => Protoporphyrinogen IX. Coproporphyrinogen III + 2 S-Adenosyl-L-methionine <=> Protoporphyrinogen IX + 2 CO2 + 2 L-Methionine + 2 5'-Deoxyadenosine (R06895, EC 1.3.98.3). Catalysed by oxygen-independent coproporphyrinogen III oxidase: hemN (DRB87_00875).
(9) Protoporphyrinogen IX => Protoporphyrin. Protoporphyrinogen IX + 3 Oxygen <=> Protoporphyrin + 3 Hydrogen peroxide (R03222, EC 1.3.3.4). Catalysed by protoporphyrinogen/coproporphyrinogen III oxidase: DRB87_21790. Alternatively: Protoporphyrinogen IX + 3 Acceptor <=> Protoporphyrin + 3 Reduced acceptor (R12605, EC 1.3.99.-). Catalysed by protoporphyrinogen IX oxidase: DRB87_04115, DRB87_21465.
(10) Protoporphyrin => Heme. Protoporphyrin + Fe2+ <=> Heme + 2 H+ (R00310, EC 4.98.1.1). Catalysed by protoporphyrin/coproporphyrin ferrochelatase: DRB87_18200.

[Reaction sequence 2]
(1) Cob(II)yrinate a,c diamide => Adenosyl cobyrinate a,c diamide. 2 ATP + 2 Cob(II)yrinate a,c diamide + [Reduced NADPH---hemoprotein reductase] <=> 2 Triphosphate + 2 Adenosyl cobyrinate a,c diamide + [Oxidized NADPH---hemoprotein reductase] (R12184, EC 2.5.1.17). Catalysed by cob(I)alamin adenosyltransferase: DRB87_18265; cob(I)alamin adenosyltransferase: cobO (DRB87_05835).
(2) Adenosyl cobyrinate a,c diamide => Adenosyl cobyrinate hexaamide. Adenosyl cobyrinate a,c diamide + 4 L-Glutamine + 4 ATP + 4 H2O <=> Adenosyl cobyrinate hexaamide + 4 L-Glutamate + 4 Orthophosphate + 4 ADP (R05225, EC 6.3.5.10). Catalysed by adenosylcobyric acid synthase: DRB87_05880.
(3) Adenosyl cobyrinate hexaamide => Adenosyl cobinamide. ATP + Adenosyl cobyrinate hexaamide + (R)-1-Aminopropan-2-ol <=> ADP + Orthophosphate + Adenosyl cobinamide (R07302, EC 6.3.1.10). Catalysed by cobalamin biosynthesis protein CobC: DRB87_05865; adenosylcobinamide-phosphate synthase: DRB87_05870, DRB87_07850.
(4) Adenosyl cobinamide => Adenosyl cobinamide phosphate. Adenosyl cobinamide + ATP <=> Adenosyl cobinamide phosphate + ADP (R05221, EC 2.7.1.156). Catalysed by adenosylcobinamide kinase / adenosylcobinamide-phosphate guanylyltransferase: DRB87_05875. Alternatively: Adenosyl cobinamide + GTP <=> Adenosyl cobinamide phosphate + GDP (R06558, EC 2.7.1.156). Catalysed by adenosylcobinamide kinase / adenosylcobinamide-phosphate guanylyltransferase: DRB87_05875.
Alternative to steps 3-4: Adenosyl cobyrinate hexaamide => Adenosyl cobinamide phosphate. Adenosyl cobyrinate hexaamide + D-1-Aminopropan-2-ol O-phosphate + ATP <=> Adenosyl cobinamide phosphate + ADP + Orthophosphate (R06529, EC 6.3.1.10). Catalysed by cobalamin biosynthesis protein CobC: DRB87_05865; adenosylcobinamide-phosphate synthase: DRB87_05870, DRB87_07850.
(5) Adenosyl cobinamide phosphate => Adenosine-GDP-cobinamide. Adenosyl cobinamide phosphate + GTP <=> Adenosine-GDP-cobinamide + Diphosphate (R05222, EC 2.7.7.62). Catalysed by adenosylcobinamide kinase / adenosylcobinamide-phosphate guanylyltransferase: DRB87_05875.
(6) New starting compound: Dimethylbenzimidazole => N1-(5-Phospho-alpha-D-ribosyl)-5,6-dimethylbenzimidazole. Nicotinate D-ribonucleotide + Dimethylbenzimidazole <=> Nicotinate + N1-(5-Phospho-alpha-D-ribosyl)-5,6-dimethylbenzimidazole + H+ (R04148, EC 2.4.2.21). Catalysed by nicotinate-nucleotide--dimethylbenzimidazole phosphoribosyltransferase: cobT (DRB87_05840).
(7) N1-(5-Phospho-alpha-D-ribosyl)-5,6-dimethylbenzimidazole => alpha-Ribazole. N1-(5-Phospho-alpha-D-ribosyl)-5,6-dimethylbenzimidazole + H2O <=> alpha-Ribazole + Orthophosphate (R04594, EC 3.1.3.73). Catalysed by alpha-ribazole phosphatase: DRB87_05850.
(8) Adenosine-GDP-cobinamide + alpha-Ribazole => Cobamide coenzyme. Cobamide coenzyme + GMP <=> Adenosine-GDP-cobinamide + alpha-Ribazole (R05223, EC 2.7.8.26). Catalysed by adenosylcobinamide-GDP ribazoletransferase: DRB87_05845.

[Reaction sequence 3 (genes listed for only part of it)]
(1) L-Glutamyl-tRNA(Glu) => (S)-4-Amino-5-oxopentanoate. Reaction R04109 (DRB87_20700), as in step 2 of reaction sequence 1.
(2) (S)-4-Amino-5-oxopentanoate => 5-Aminolevulinate. Reaction R02272 (hemL), as in step 3 of reaction sequence 1.
(3) 5-Aminolevulinate => Porphobilinogen. Reaction R00036 (DRB87_21260), as in step 4 of reaction sequence 1.
(4) Porphobilinogen => Hydroxymethylbilane. Reaction R00084 (DRB87_05990), as in step 5 of reaction sequence 1.
(5) Hydroxymethylbilane => Uroporphyrinogen III. Reaction R03165 (DRB87_05995), as in step 6 of reaction sequence 1.
(6) Uroporphyrinogen III => Coproporphyrinogen III. Reaction R03197 (DRB87_22175), as in step 7 of reaction sequence 1.
(7) Coproporphyrinogen III => Coproporphyrin III. Coproporphyrinogen III + 3 Oxygen <=> Coproporphyrin III + 3 Hydrogen peroxide (R04178, EC 1.3.3.15). Catalysed by protoporphyrinogen/coproporphyrinogen III oxidase: DRB87_21790.
(8) Coproporphyrin III => Fe-coproporphyrin III. Fe-coproporphyrin III + 2 H+ <=> Coproporphyrin III + Fe2+ (R11329, EC 4.99.1.9). Catalysed by protoporphyrin/coproporphyrin ferrochelatase: DRB87_18200.
(9) Fe-coproporphyrin III => Heme. Reaction R11522. No gene is listed for this step.

[Further reactions]
Uroporphyrinogen III => Precorrin 2. 2 S-Adenosyl-L-methionine + Uroporphyrinogen III <=> 2 S-Adenosyl-L-homocysteine + Precorrin 2 (R03194, EC 2.1.1.107). Catalysed by uroporphyrin-III C-methyltransferase: cobA (DRB87_05525), cobA (DRB87_16915); uroporphyrin-III C-methyltransferase: DRB87_06000.
Sirohydrochlorin => Cobalt-sirohydrochlorin. Sirohydrochlorin + Cobalt ion <=> Cobalt-sirohydrochlorin + 2 H+ (R05807, EC 4.99.1.3). Catalysed by sirohydrochlorin cobaltochelatase: DRB87_05530.
Hydrogenobyrinate a,c diamide => Cob(II)yrinate a,c diamide. Hydrogenobyrinate a,c diamide + Cobalt ion + ATP + H2O <=> Cob(II)yrinate a,c diamide + Orthophosphate + ADP + H+ (R05227, EC 6.6.1.2). Catalysed by cobaltochelatase CobS: DRB87_03465; cobaltochelatase CobT: DRB87_03470.
Cob(I)yrinate a,c diamide => Adenosyl cobyrinate a,c diamide. Cob(I)yrinate a,c diamide + ATP <=> Adenosyl cobyrinate a,c diamide + Triphosphate (R05220, EC 2.5.1.17). Catalysed by cob(I)alamin adenosyltransferase: DRB87_18265; cob(I)alamin adenosyltransferase: cobO.
Uroporphyrinogen I => Coproporphyrinogen I. Uroporphyrinogen I <=> Coproporphyrinogen I + 4 CO2 (R04972, EC 4.1.1.37). Catalysed by uroporphyrinogen decarboxylase: DRB87_22175.
Fe2+ => Fe3+. Oxygen + 4 Fe2+ + 4 H+ <=> 4 Fe3+ + 2 H2O (R00078, EC 1.16.3.1). Catalysed by bacterioferritin: bfr (DRB87_04440).
Heme => Heme O. Heme + H2O + trans,trans-Farnesyl diphosphate <=> Heme O + Diphosphate (R07411, EC 2.5.1.141). Catalysed by heme o synthase: DRB87_02615.
Heme O => Heme A. Heme O + H2O + 2 Acceptor <=> Heme A + 2 Reduced acceptor (R07412, EC 1.17.99.9). Catalysed by heme a synthase: DRB87_02610.
Cob(I)alamin => Cobamide coenzyme. ATP + Cob(I)alamin <=> Triphosphate + Cobamide coenzyme (R01492, EC 2.5.1.17). Catalysed by cob(I)alamin adenosyltransferase: DRB87_18265; cob(I)alamin adenosyltransferase: cobO.
Cobinamide => Adenosyl cobinamide. ATP + Cobinamide <=> Triphosphate + Adenosyl cobinamide (R07268, EC 2.5.1.17). Catalysed by cob(I)alamin adenosyltransferase: DRB87_18265; cob(I)alamin adenosyltransferase: cobO.

[Compounds on the reference map, across all species]
L-Glutamate; Heme; Glycine; L-Threonine; Cobamide coenzyme; 5-Aminolevulinate; Bilirubin; Biliverdin; Cytochrome c; Cob(II)alamin; Siroheme; Cob(I)alamin; Porphobilinogen; Aquacob(III)alamin; Hydroxymethylbilane; Uroporphyrinogen III; Protoporphyrinogen IX; Hemoglobin; Chlorophyllide; Protoporphyrin; Precorrin 2; Uroporphyrin III; 4,5-Dioxopentanoate; Cyanocobalamin; Protochlorophyllide; L-Glutamyl-tRNA(Glu); Transferrin[Fe(II)]2; Dimethylbenzimidazole; Transferrin[Fe(III)]2; (R)-1-Aminopropan-2-ol; Coproporphyrinogen III; Aminoimidazole ribotide; Magnesium protoporphyrin; (S)-4-Amino-5-oxopentanoate; D-1-Aminopropan-2-ol O-phosphate; Magnesium protoporphyrin monomethyl ester; N1-(5-Phospho-alpha-D-ribosyl)-5,6-dimethylbenzimidazole; Chlorophyll a; Chlorophyll b; Uroporphyrinogen I; Uroporphyrin I; Coproporphyrinogen I; Coproporphyrin I; Coproporphyrin III; Precorrin 3A; Cobyrinate; Cobinamide; alpha-Ribazole; Coenzyme F430; Sirohydrochlorin; Apoferritin; Apotransferrin; Oxyhemoglobin; Myoglobin; Cytochrome a; Catalase; Peroxidase; (3Z)-Phycocyanobilin; Bilirubin beta-diglucuronide; L-Urobilinogen; I-Urobilinogen; D-Urobilinogen; L-Urobilin; Urobilin; D-Urobilin; Pheophytin a; Bacteriopheophytin; (3Z)-Phycoerythrobilin; (3Z)-Phytochromobilin; Precorrin 6Y; Precorrin 6X; Hydrogenobyrinate; Precorrin 3B; Precorrin 4; Precorrin 8X; Precorrin 5; Hydrogenobyrinate a,c diamide; Cob(II)yrinate a,c diamide; Cob(I)yrinate a,c diamide; Adenosyl cobyrinate a,c diamide; Adenosyl cobyrinate hexaamide; Adenosyl cobinamide; Adenosyl cobinamide phosphate; Adenosine-GDP-cobinamide; Bacteriochlorophyll a; Bacteriochlorophyll b; Cobalt-sirohydrochlorin; Cobalt-precorrin 4; Cobalt-precorrin 6; Cobalt-dihydro-precorrin 6; Cobalt-precorrin 8; 15,16-Dihydrobiliverdin; 13(1)-Hydroxy-magnesium-protoporphyrin IX 13-monomethyl ester; 13(1)-Oxo-magnesium-protoporphyrin IX 13-monomethyl ester; Divinylprotochlorophyllide; Divinyl chlorophyllide a; Divinylchlorophyll a; Zn-Bacteriochlorophyll a; L-Threonine O-3-phosphate; Fe2+; Fe3+; Heme A; Heme O; Cobalt-precorrin 5A; Cobalt-precorrin 5B; Cobalt-precorrin 7; 7(1)-Hydroxychlorophyllide a; Chlorophyllide b; Cobalt-factor III; Pheophorbide a; Red chlorophyll catabolite; Pyropheophorbide a; Primary fluorescent chlorophyll catabolite; 7(1)-Hydroxychlorophyll a; 3-Vinylbacteriochlorophyllide a; 3-Hydroxyethylbacteriochlorophyllide a; 3-Hydroxyethylchlorophyllide a; Bacteriochlorophyllide a; Bacteriochlorophyllide b; 8-Ethyl-12-methyl-3-vinylbacteriochlorophyllide d; Bacteriochlorophyllide d; Bacteriochlorophyllide c; Bacteriochlorophyll d; Bacteriochlorophyll c; Ferritin; 5-Oxo-delta-bilirubin; Geranylgeranyl bacteriochlorophyllide a; Fe-coproporphyrin III; 8,12-Diethyl-3-vinylbacteriochlorophyllide d; 12-Ethyl-8-propyl-3-vinylbacteriochlorophyllide d; 12-Ethyl-8-isobutyl-3-vinylbacteriochlorophyllide d; 8-Ethyl-12-methylbacteriochlorophyllide d; 8,12-Diethylbacteriochlorophyllide d; 12-Ethyl-8-propylbacteriochlorophyllide d; 12-Ethyl-8-isobutylbacteriochlorophyllide d; Geranylgeranyl bacteriochlorophyllide b; Nickel-sirohydrochlorin; Nickel-sirohydrochlorin a,c-diamide; 15,17(3)-Seco-F430-17(3)-acid; Bacteriochlorophyllide e; Biliverdin-IX-delta; Biliverdin-IX-beta; 5-Hydroxybenzimidazole; 12,18-Didecarboxysiroheme; Dihydro-heme d1; Heme d1; 5-Methoxybenzimidazole; 5-Methoxy-6-methylbenzimidazole

The pathway described above: Porphyrin metabolism - Pandoraea sp. XY-2
KEGG pathway pand00860
Class: Metabolism > Metabolism of cofactors and vitamins

Porphyrins are a group of chemical compounds with the backbone ring structure consisting of four linked pyrrole units. Metal complexes of porphyrins, as well as those of corrinoids with the one-carbon shorter ring structure, play important biological roles. They include iron-containing heme, magnesium-containing chlorophyll, nickel-containing coenzyme F430 and cobalt-containing cobamide (such as vitamin B12 coenzyme) as shown in this map.

[Modules complete in this genome]
Heme biosynthesis, plants and bacteria, glutamate => heme (M00121)
Cobalamin biosynthesis, cobyrinate a,c-diamide => cobalamin (M00122)

[Related pathways]
Purine metabolism; Alanine, aspartate and glutamate metabolism; Glycine, serine and threonine metabolism; Riboflavin metabolism
